AGORA 1.03 Paenibacillus daejeonensis DSM 15491: Transport, extracellular (part 1 of 2)
Organism: Paenibacillus daejeonensis DSM 15491
170 reactions and 170 genes.

- 1,2-Diacyl-sn-glycerol (dioctadecanoyl, n-C18:0) [extracellular space] → 1,2-Diacyl-sn-glycerol (dioctadecanoyl, n-C18:0) [cytosol]. 1,2 diacylglycerol transport (extracellular to cytoplasm, n-C18:0), no gene assigned.
- L-dopa [extracellular space] + H+ [extracellular space] → L-dopa [cytosol] + H+ [cytosol]. L-Dopa transport in via proton symport, no gene assigned.
- 5-hydroxy-L-tryptophan [extracellular space] + H+ [extracellular space] → 5-hydroxy-L-tryptophan [cytosol] + H+ [cytosol]. L-Dopa transport in via proton symport, no gene assigned.
- acetaldehyde [extracellular space] ⇌ acetaldehyde [cytosol]. Acetaldehyde Reversible Transport, no gene assigned.
- N-acetyl-D-glucosamine [extracellular space] + Phosphoenolpyruvate [cytosol] → N-acetyl-D-glucosamine 6-phosphate(2-) [cytosol] + pyruvate [cytosol]. N-Acetyl-D-glucosamine transport via PEP:Pyr PTS, encoded by (g.29647.CDS.218 or g.29647.CDS.2689 or g.29647.CDS.5439 or g.29647.CDS.5900) and g.29647.CDS.2800 and (g.29647.CDS.5298 or g.29647.CDS.987) and (g.29647.CDS.5298 or g.29647.CDS.987).
- (R)-Acetoin [extracellular space] ⇌ (R)-Acetoin [cytosol]. R acetoin diffusion, no gene assigned.
- acetate [extracellular space] + H+ [extracellular space] ⇌ acetate [cytosol] + H+ [cytosol]. Acetate Reversible Transport via Proton Symport, no gene assigned.
- Adenosylcobalamin [extracellular space] + ATP [cytosol] + H2O [cytosol] → Adenosylcobalamin [cytosol] + ADP [cytosol] + H+ [cytosol] + phosphate [cytosol]. Adenosylcobalamin transport via ABC system, encoded by g.29647.CDS.5789 and unknown gene and g.29647.CDS.5817.
- L-alanyl-L-aspartate [extracellular space] + ATP [cytosol] + H2O [cytosol] → ADP [cytosol] + L-alanyl-L-aspartate [cytosol] + H+ [cytosol] + phosphate [cytosol]. L-alanyl-L-aspartate transport via ABC system, encoded by (g.29647.CDS.657 or g.29647.CDS.1274 or g.29647.CDS.5120 or g.29647.CDS.5134) or (g.29647.CDS.686 or g.29647.CDS.5779 or g.29647.CDS.5019 or g.29647.CDS.1433) or g.29647.CDS.5306 or (g.29647.CDS.910 or g.29647.CDS.5433).
- L-alanyl-L-glutamine [extracellular space] + ATP [cytosol] + H2O [cytosol] → ADP [cytosol] + L-alanyl-L-glutamine [cytosol] + H+ [cytosol] + phosphate [cytosol]. L-alanyl-L-glutamine transport via ABC system, encoded by (g.29647.CDS.657 or g.29647.CDS.5134 or g.29647.CDS.5120 or g.29647.CDS.1274) or (g.29647.CDS.5779 or g.29647.CDS.686 or g.29647.CDS.1433 or g.29647.CDS.5019) or g.29647.CDS.5306 or (g.29647.CDS.5433 or g.29647.CDS.910).
- L-alanyl-L-glutamate [extracellular space] + ATP [cytosol] + H2O [cytosol] → ADP [cytosol] + L-alanyl-L-glutamate [cytosol] + H+ [cytosol] + phosphate [cytosol]. L-alanyl-L-glutamate transport via ABC system, encoded by (g.29647.CDS.657 or g.29647.CDS.5134 or g.29647.CDS.5120 or g.29647.CDS.1274) or (g.29647.CDS.5779 or g.29647.CDS.686 or g.29647.CDS.1433 or g.29647.CDS.5019) or g.29647.CDS.5306 or (g.29647.CDS.910 or g.29647.CDS.5433).
- L-alanylglycine [extracellular space] + ATP [cytosol] + H2O [cytosol] → ADP [cytosol] + L-alanylglycine [cytosol] + H+ [cytosol] + phosphate [cytosol]. L-alanylglycine transport via ABC system, encoded by (g.29647.CDS.657 or g.29647.CDS.5134 or g.29647.CDS.5120 or g.29647.CDS.1274) or (g.29647.CDS.5779 or g.29647.CDS.686 or g.29647.CDS.1433 or g.29647.CDS.5019) or g.29647.CDS.5306 or (g.29647.CDS.5433 or g.29647.CDS.910).
- L-alanyl-L-histidine [extracellular space] + ATP [cytosol] + H2O [cytosol] → ADP [cytosol] + L-alanyl-L-histidine [cytosol] + H+ [cytosol] + phosphate [cytosol]. L-alanyl-L-histidine transport via ABC system, encoded by (g.29647.CDS.5134 or g.29647.CDS.5120 or g.29647.CDS.1274 or g.29647.CDS.657) or (g.29647.CDS.5019 or g.29647.CDS.1433 or g.29647.CDS.5779 or g.29647.CDS.686) or g.29647.CDS.5306 or (g.29647.CDS.910 or g.29647.CDS.5433).
- L-alanyl-L-leucine [extracellular space] + ATP [cytosol] + H2O [cytosol] → ADP [cytosol] + L-alanyl-L-leucine [cytosol] + H+ [cytosol] + phosphate [cytosol]. L-alanyl-L-leucine transport via ABC system, encoded by (g.29647.CDS.5120 or g.29647.CDS.1274 or g.29647.CDS.5134 or g.29647.CDS.657) or (g.29647.CDS.1433 or g.29647.CDS.5019 or g.29647.CDS.686 or g.29647.CDS.5779) or g.29647.CDS.5306 or (g.29647.CDS.910 or g.29647.CDS.5433).
- L-alanyl-L-threonine [extracellular space] + ATP [cytosol] + H2O [cytosol] → ADP [cytosol] + L-alanyl-L-threonine [cytosol] + H+ [cytosol] + phosphate [cytosol]. L-alanyl-L-threonine transport via ABC system, encoded by (g.29647.CDS.1274 or g.29647.CDS.5120 or g.29647.CDS.5134 or g.29647.CDS.657) or (g.29647.CDS.5019 or g.29647.CDS.1433 or g.29647.CDS.686 or g.29647.CDS.5779) or g.29647.CDS.5306 or (g.29647.CDS.5433 or g.29647.CDS.910).
- L-alanine [extracellular space] + H+ [extracellular space] ⇌ L-alanine [cytosol] + H+ [cytosol]. L-Alanine Reversible Transport via Proton Symport, no gene assigned.
- Allantoin [extracellular space] + H+ [extracellular space] ⇌ Allantoin [cytosol] + H+ [cytosol]. Allatoin transport in via proton symport, encoded by g.29647.CDS.5271.
- Arbutin [extracellular space] + Phosphoenolpyruvate [cytosol] → Arbutin 6-phosphate [cytosol] + pyruvate [cytosol]. arbutin transport via PEP:Pyr PTS, encoded by unknown genes and g.29647.CDS.2800 and (g.29647.CDS.2689 or g.29647.CDS.5439 or g.29647.CDS.5900 or g.29647.CDS.218).
- L-arabinose [extracellular space] + ATP [cytosol] + H2O [cytosol] → ADP [cytosol] + L-arabinose [cytosol] + H+ [cytosol] + phosphate [cytosol]. L-arabinose transport via ABC system (EC 3.6.3.17), encoded by ((g.29647.CDS.2032 or g.29647.CDS.3070 or g.29647.CDS.4552 or g.29647.CDS.258 or g.29647.CDS.1643 or g.29647.CDS.1543 or g.29647.CDS.2636 or g.29647.CDS.1932 or g.29647.CDS.1514) and (g.29647.CDS.3195 or g.29647.CDS.1303 or g.29647.CDS.2274 or g.29647.CDS.1090 or g.29647.CDS.3738) and (g.29647.CDS.559 or g.29647.CDS.1403 or g.29647.CDS.1160 or g.29647.CDS.3556 or g.29647.CDS.142 or g.29647.CDS.1503 or g.29647.CDS.4339 or g.29647.CDS.1897 or g.29647.CDS.2156 or g.29647.CDS.1053 or g.29647.CDS.3978)) or g.29647.CDS.177.
- L-argininium(1+) [extracellular space] + H+ [extracellular space] ⇌ L-argininium(1+) [cytosol] + H+ [cytosol]. L-arganine reversible transport via proton symport, no gene assigned.
- Arsenobetaine [extracellular space] + ATP [cytosol] + H2O [cytosol] → ADP [cytosol] + Arsenobetaine [cytosol] + H+ [cytosol] + phosphate [cytosol]. arsenobetaine transport in via ABC system, encoded by g.29647.CDS.1584 and g.29647.CDS.1416 and g.29647.CDS.1658.
- Arsenobetaine [extracellular space] + H+ [extracellular space] ⇌ Arsenobetaine [cytosol] + H+ [cytosol]. arsenobetaine transport in via proton symport, encoded by g.29647.CDS.2822.
- L-asparagine [extracellular space] + H+ [extracellular space] ⇌ L-asparagine [cytosol] + H+ [cytosol]. L-asparagine reversible transport via proton symport, no gene assigned.
- arsenite [extracellular space] ⇌ arsenite [cytosol]. arsenite transport via diffusion, encoded by g.29647.CDS.5842 or g.29647.CDS.5967 or g.29647.CDS.4259.
- arsenate [extracellular space] ⇌ arsenate [cytosol]. Arsenate transport via permease, encoded by g.29647.CDS.5967 or g.29647.CDS.4259 or g.29647.CDS.5842.
- L-aspartate(1-) [extracellular space] + H+ [extracellular space] ⇌ L-aspartate(1-) [cytosol] + H+ [cytosol]. L-aspartate reversible transport via proton symport, no gene assigned.
- ATP [cytosol] + Biotin [extracellular space] + H2O [cytosol] → ADP [cytosol] + Biotin [cytosol] + H+ [cytosol] + phosphate [cytosol]. Biotin transport via ABC system, encoded by g.29647.CDS.5264.
- ATP [cytosol] + butanesulfonate [extracellular space] + H2O [cytosol] → ADP [cytosol] + butanesulfonate [cytosol] + H+ [cytosol] + phosphate [cytosol]. butanesulfonate transport via ABC system, encoded by (g.29647.CDS.1042 or g.29647.CDS.3220 or g.29647.CDS.2349) and (g.29647.CDS.2805 or g.29647.CDS.1169 or g.29647.CDS.3537) and (g.29647.CDS.3010 or g.29647.CDS.3391 or g.29647.CDS.1682 or g.29647.CDS.3420 or g.29647.CDS.3723 or g.29647.CDS.1809 or g.29647.CDS.3625 or g.29647.CDS.3812 or g.29647.CDS.2496).
- calcium(2+) [extracellular space] + H+ [cytosol] → calcium(2+) [cytosol] + H+ [extracellular space]. Calcium transport via proton antiport, irreversible, encoded by g.29647.CDS.5088.
- ATP [cytosol] + Cob(I)alamin [extracellular space] + H2O [cytosol] → ADP [cytosol] + Cob(I)alamin [cytosol] + H+ [cytosol] + phosphate [cytosol]. Cob(1)alamin transport via ABC system (EC 3.6.3.33), encoded by g.29647.CDS.5817 and unknown gene and g.29647.CDS.5789 and unknown gene.
- ATP [cytosol] + Cob(II)alamin [extracellular space] + H2O [cytosol] → ADP [cytosol] + Cob(II)alamin [cytosol] + H+ [cytosol] + phosphate [cytosol]. Cob(II)alamin transport via ABC system, encoded by unknown gene and g.29647.CDS.5789 and g.29647.CDS.5817.
- ATP [cytosol] + Cadmium [cytosol] + H2O [cytosol] → ADP [cytosol] + Cadmium [extracellular space] + H+ [cytosol] + phosphate [cytosol]. cadmium transport out via ABC system (EC 3.6.3.3, 3.6.3.46), encoded by g.29647.CDS.5073 or g.29647.CDS.5365.
- Cadmium [cytosol] + H+ [extracellular space] + potassium [extracellular space] ⇌ Cadmium [extracellular space] + H+ [cytosol] + potassium [cytosol]. cadmium transport out via antiport, reversible, encoded by g.29647.CDS.5866.
- potassium [extracellular space] ⇌ potassium [cytosol]. potassium transport via uniport reversible (facilitated diffusion), encoded by g.29647.CDS.659 or g.29647.CDS.3476.
- H+ [extracellular space] + potassium [cytosol] → H+ [cytosol] + potassium [extracellular space]. potassium proton antiporter irreversible, encoded by g.29647.CDS.1855 or g.29647.CDS.3049.
- ATP [cytosol] + H2O [cytosol] + potassium [extracellular space] → ADP [cytosol] + H+ [extracellular space] + potassium [cytosol] + phosphate [cytosol]. H+/K+ Gastric/Non-Gastric P-ATPase And ABC ATPase (EC 3.6.3.10, 3.6.3.12), encoded by g.29647.CDS.3706 or g.29647.CDS.3116 or g.29647.CDS.3343.
- H+ [extracellular space] + potassium [extracellular space] + Zinc [cytosol] ⇌ H+ [cytosol] + potassium [cytosol] + Zinc [extracellular space]. Zinc transport out via antiport, encoded by g.29647.CDS.5866.
- ATP [cytosol] + H2O [cytosol] + Zinc [extracellular space] → ADP [cytosol] + H+ [cytosol] + phosphate [cytosol] + Zinc [cytosol]. zinc transport via ABC system (EC 3.6.3.5), encoded by g.29647.CDS.4280 and g.29647.CDS.4984 and g.29647.CDS.4828.
- ATP [cytosol] + cellobiose [extracellular space] + H2O [cytosol] → ADP [cytosol] + cellobiose [cytosol] + H+ [cytosol] + phosphate [cytosol]. Cellobiose transport via ATP transporter, no gene assigned.
- ATP [cytosol] + L-cysteinylglycine [extracellular space] + H2O [cytosol] → ADP [cytosol] + L-cysteinylglycine [cytosol] + H+ [cytosol] + phosphate [cytosol]. L-cysteinylglycine transport via ABC system, encoded by (g.29647.CDS.5134 or g.29647.CDS.5120 or g.29647.CDS.1274 or g.29647.CDS.657) or (g.29647.CDS.5779 or g.29647.CDS.686 or g.29647.CDS.5019 or g.29647.CDS.1433) or g.29647.CDS.5306 or (g.29647.CDS.5433 or g.29647.CDS.910).
- ATP [cytosol] + N,N-diacetylchitobiose [extracellular space] + H2O [cytosol] → ADP [cytosol] + N,N-diacetylchitobiose [cytosol] + H+ [cytosol] + phosphate [cytosol]. Chitobiose transport via ABC system, no gene assigned.
- CO2 [extracellular space] ⇌ CO2 [cytosol]. CO2 Transporter via Diffusion, encoded by unknown gene.
- Co2+ [cytosol] ⇌ Co2+ [extracellular space]. cobalt transport in/out via permease (no H+), encoded by g.29647.CDS.393 or g.29647.CDS.6025 or g.29647.CDS.2742.
- chromate [cytosol] + H+ [extracellular space] ⇌ chromate [extracellular space] + H+ [cytosol]. chromate transport out via proton antiport, encoded by g.29647.CDS.2708 or g.29647.CDS.2914 or g.29647.CDS.3324 or g.29647.CDS.3426.
- cytosine [extracellular space] + H+ [extracellular space] ⇌ cytosine [cytosol] + H+ [cytosol]. cytosine transport inout via proton symporter, encoded by g.29647.CDS.5271.
- ATP [cytosol] + crotonobetaine [extracellular space] + H2O [cytosol] → ADP [cytosol] + crotonobetaine [cytosol] + H+ [cytosol] + phosphate [cytosol]. Crotono-betaine ABC transport, encoded by g.29647.CDS.1584 and g.29647.CDS.1658 and g.29647.CDS.1416.
- L-cysteine [extracellular space] + H+ [extracellular space] ⇌ L-cysteine [cytosol] + H+ [cytosol]. L-cysteine reversible transport via proton symport, no gene assigned.
- meso-2,6-Diaminoheptanedioate [extracellular space] + ATP [cytosol] + H2O [cytosol] → meso-2,6-Diaminoheptanedioate [cytosol] + ADP [cytosol] + H+ [cytosol] + phosphate [cytosol]. M-diaminopimelic acid ABC transport, encoded by unknown gene.
- Deoxycytidine [extracellular space] + H+ [extracellular space] ⇌ Deoxycytidine [cytosol] + H+ [cytosol]. deoxycytidine transport in via proton symport reversible, no gene assigned.
- 2-Dehydro-3-deoxy-D-gluconate [extracellular space] + H+ [extracellular space] ⇌ 2-Dehydro-3-deoxy-D-gluconate [cytosol] + H+ [cytosol]. 2-dehydro-3-deoxy-D-gluconate transport via proton symport, reversible, encoded by g.29647.CDS.3387.
- ATP [cytosol] + Dextrin [extracellular space] + H2O [cytosol] → ADP [cytosol] + Dextrin [cytosol] + H+ [cytosol] + phosphate [cytosol]. Dextrin uptake via ABC transporter, no gene assigned.
- dopaminium(1+) [cytosol] + H+ [cytosol] → dopaminium(1+) [extracellular space] + H+ [extracellular space]. Dopamine transport out via proton symport, no gene assigned.
- ATP [cytosol] + 2-deoxy-D-ribose [extracellular space] + H2O [cytosol] → ADP [cytosol] + 2-deoxy-D-ribose [cytosol] + H+ [cytosol] + phosphate [cytosol]. Deoxyribose transport via ABC system, encoded by g.29647.CDS.1272 and (g.29647.CDS.5310 or g.29647.CDS.3206 or g.29647.CDS.3957 or g.29647.CDS.1620) and unknown gene and (g.29647.CDS.5794 or g.29647.CDS.3500 or g.29647.CDS.1683).
- ATP [cytosol] + ethanesulfonate [extracellular space] + H2O [cytosol] → ADP [cytosol] + ethanesulfonate [cytosol] + H+ [cytosol] + phosphate [cytosol]. ethanesulfonate transport via ABC system, encoded by (g.29647.CDS.3625 or g.29647.CDS.3812 or g.29647.CDS.2496 or g.29647.CDS.3010 or g.29647.CDS.1682 or g.29647.CDS.3391 or g.29647.CDS.3420 or g.29647.CDS.3723 or g.29647.CDS.1809) and (g.29647.CDS.3537 or g.29647.CDS.2805 or g.29647.CDS.1169) and (g.29647.CDS.1042 or g.29647.CDS.2349 or g.29647.CDS.3220).
- ethanol [extracellular space] ⇌ ethanol [cytosol]. Ethanol Reversible Transport, no gene assigned.
- ATP [cytosol] + Fe2+ [extracellular space] + H2O [cytosol] → ADP [cytosol] + Fe2+ [cytosol] + H+ [cytosol] + phosphate [cytosol]. iron (II) transport via ABC system, no gene assigned.
- 2 Fe2+ + H+ + NAD+ ⇌ 2 Fe3+ + NADH in the cytosol. Fe2 NAD oxidoreductase, encoded by g.29647.CDS.1697.
- ATP [cytosol] + Fe3+ [extracellular space] + H2O [cytosol] → ADP [cytosol] + Fe3+ [cytosol] + H+ [cytosol] + phosphate [cytosol]. iron (III) transport via ABC system (EC 3.6.3.30), encoded by unknown gene.
- ATP [cytosol] + 2 Citrate [extracellular space] + Fe3+ [extracellular space] + H2O [cytosol] → ADP [cytosol] + 2 Citrate [cytosol] + Fe3+ [cytosol] + H+ [cytosol] + phosphate [cytosol]. iron (III) dicitrate transport via ABC system, encoded by g.29647.CDS.5383 or g.29647.CDS.3505.
- Formate [extracellular space] + H+ [extracellular space] ⇌ Formate [cytosol] + H+ [cytosol]. formate transport in via proton symport, no gene assigned.
- D-Fructose [extracellular space] + Phosphoenolpyruvate [cytosol] → D-Fructose 1-phosphate [cytosol] + pyruvate [cytosol]. D-fructose transport via PEP:Pyr PTS, encoded by unknown gene and (g.29647.CDS.218 or g.29647.CDS.5439 or g.29647.CDS.2689 or g.29647.CDS.5900) and unknown gene and g.29647.CDS.2800 and unknown gene.
- galactitol [extracellular space] + Phosphoenolpyruvate [cytosol] → Galactitol 1-phosphate [cytosol] + pyruvate [cytosol]. Galactitol transport via PEP:Pyr PTS, encoded by unknown genes and (g.29647.CDS.2689 or g.29647.CDS.5439 or g.29647.CDS.5900 or g.29647.CDS.218) and g.29647.CDS.2800 and unknown gene.
- ATP [cytosol] + D-Galactose [extracellular space] + H2O [cytosol] → ADP [cytosol] + D-Galactose [cytosol] + H+ [cytosol] + phosphate [cytosol]. D-galactose transport via ABC system (EC 3.6.3.17), no gene assigned.
- D-Glucosamine [extracellular space] + Phosphoenolpyruvate [cytosol] → D-Glucosamine 6-phosphate [cytosol] + pyruvate [cytosol]. D-glucosamine transport via PEP:Pyr PTS, encoded by g.29647.CDS.2800 and (g.29647.CDS.218 or g.29647.CDS.5900 or g.29647.CDS.2689 or g.29647.CDS.5439).
- ATP [cytosol] + gamma-butyrobetaine [extracellular space] + H2O [cytosol] → ADP [cytosol] + gamma-butyrobetaine [cytosol] + H+ [cytosol] + phosphate [cytosol]. gbbtn[c] ABC transport, encoded by g.29647.CDS.1416 and g.29647.CDS.1658 and g.29647.CDS.1584.
- glycolaldehyde [extracellular space] ⇌ glycolaldehyde [cytosol]. Glycoaldehydye reversible transport, no gene assigned.
- ATP [cytosol] + D-glucose [extracellular space] + H2O [cytosol] → ADP [cytosol] + D-glucose [cytosol] + H+ [cytosol] + phosphate [cytosol]. D-glucose transport via ABC system (EC 3.6.3.17), encoded by ((g.29647.CDS.1090 or g.29647.CDS.2274 or g.29647.CDS.1303 or g.29647.CDS.3195 or g.29647.CDS.3738) and (g.29647.CDS.3978 or g.29647.CDS.2156 or g.29647.CDS.1053 or g.29647.CDS.4339 or g.29647.CDS.1897 or g.29647.CDS.1503 or g.29647.CDS.142 or g.29647.CDS.559 or g.29647.CDS.3556 or g.29647.CDS.1403 or g.29647.CDS.1160) and (g.29647.CDS.1643 or g.29647.CDS.3070 or g.29647.CDS.4552 or g.29647.CDS.258 or g.29647.CDS.2032 or g.29647.CDS.1514 or g.29647.CDS.1932 or g.29647.CDS.2636 or g.29647.CDS.1543)) or g.29647.CDS.177.
- D-glucose [extracellular space] + Phosphoenolpyruvate [cytosol] → D-Glucose 6-phosphate [cytosol] + pyruvate [cytosol]. D-glucose transport via PEP:Pyr PTS, encoded by (g.29647.CDS.541 and g.29647.CDS.541 and g.29647.CDS.541) or (g.29647.CDS.2800 and g.29647.CDS.541 and g.29647.CDS.541 and (g.29647.CDS.5900 or g.29647.CDS.2689 or g.29647.CDS.5439 or g.29647.CDS.218) and g.29647.CDS.541).
- L-glutamine [extracellular space] + H+ [extracellular space] ⇌ L-glutamine [cytosol] + H+ [cytosol]. L-glutamine reversible transport via proton symport, no gene assigned.
- L-glutamate(1-) [extracellular space] + H+ [extracellular space] ⇌ L-glutamate(1-) [cytosol] + H+ [cytosol]. L-glutamate transport via proton symport, reversible, no gene assigned.
- L-glutamate(1-) [extracellular space] + Sodium [extracellular space] ⇌ L-glutamate(1-) [cytosol] + Sodium [cytosol]. Na+/glutamate symport (reversible), encoded by g.29647.CDS.3400.
- ATP [cytosol] + Glycyl-L-asparagine [extracellular space] + H2O [cytosol] → ADP [cytosol] + Glycyl-L-asparagine [cytosol] + H+ [cytosol] + phosphate [cytosol]. Glycyl-L-asparagine transport via ABC system, encoded by (g.29647.CDS.657 or g.29647.CDS.5120 or g.29647.CDS.1274 or g.29647.CDS.5134) or (g.29647.CDS.5779 or g.29647.CDS.686 or g.29647.CDS.5019 or g.29647.CDS.1433) or g.29647.CDS.5306 or (g.29647.CDS.5433 or g.29647.CDS.910).
- ATP [cytosol] + Glycyl-L-aspartate [extracellular space] + H2O [cytosol] → ADP [cytosol] + Glycyl-L-aspartate [cytosol] + H+ [cytosol] + phosphate [cytosol]. Glycyl-L-aspartate transport via ABC system, encoded by (g.29647.CDS.1274 or g.29647.CDS.5120 or g.29647.CDS.5134 or g.29647.CDS.657) or (g.29647.CDS.1433 or g.29647.CDS.5019 or g.29647.CDS.686 or g.29647.CDS.5779) or g.29647.CDS.5306 or (g.29647.CDS.910 or g.29647.CDS.5433).
- ATP [cytosol] + glycine betaine [extracellular space] + H2O [cytosol] → ADP [cytosol] + glycine betaine [cytosol] + H+ [cytosol] + phosphate [cytosol]. Glycine betaine transport via ABC system, encoded by (g.29647.CDS.1584 and g.29647.CDS.1416 and g.29647.CDS.1658) or g.29647.CDS.1658.
- glycine betaine [extracellular space] + H+ [extracellular space] ⇌ glycine betaine [cytosol] + H+ [cytosol]. Glycine betaine transport via proton symport, reversible, encoded by g.29647.CDS.2822.
- ATP [cytosol] + Glycerol 3-phosphate [extracellular space] + H2O [cytosol] → ADP [cytosol] + Glycerol 3-phosphate [cytosol] + H+ [cytosol] + phosphate [cytosol]. sn-Glycerol 3-phosphate transport via ABC system (EC 3.6.3.20), encoded by g.29647.CDS.837.
- ATP [cytosol] + Gly-Cys [extracellular space] + H2O [cytosol] → ADP [cytosol] + Gly-Cys [cytosol] + H+ [cytosol] + phosphate [cytosol]. Gly-Cys ABC transporter, encoded by (g.29647.CDS.657 or g.29647.CDS.1274 or g.29647.CDS.5120 or g.29647.CDS.5134) or (g.29647.CDS.5779 or g.29647.CDS.686 or g.29647.CDS.5019 or g.29647.CDS.1433) or g.29647.CDS.5306 or (g.29647.CDS.910 or g.29647.CDS.5433).
- Glycerol [cytosol] ⇌ Glycerol [extracellular space]. Glycerol Transport via Channel, no gene assigned.
- ATP [cytosol] + Glycyl-L-glutamine [extracellular space] + H2O [cytosol] → ADP [cytosol] + Glycyl-L-glutamine [cytosol] + H+ [cytosol] + phosphate [cytosol]. Glycyl-L-glutamine transport via ABC system, encoded by (g.29647.CDS.5120 or g.29647.CDS.1274 or g.29647.CDS.5134 or g.29647.CDS.657) or (g.29647.CDS.1433 or g.29647.CDS.5019 or g.29647.CDS.686 or g.29647.CDS.5779) or g.29647.CDS.5306 or (g.29647.CDS.910 or g.29647.CDS.5433).
- ATP [cytosol] + Glycyl-L-glutamate [extracellular space] + H2O [cytosol] → ADP [cytosol] + Glycyl-L-glutamate [cytosol] + H+ [cytosol] + phosphate [cytosol]. Glycyl-L-glutamate transport via ABC system, encoded by (g.29647.CDS.657 or g.29647.CDS.5120 or g.29647.CDS.1274 or g.29647.CDS.5134) or (g.29647.CDS.5779 or g.29647.CDS.686 or g.29647.CDS.5019 or g.29647.CDS.1433) or g.29647.CDS.5306 or (g.29647.CDS.910 or g.29647.CDS.5433).
- Glycylleucine [extracellular space] + H+ [extracellular space] → Glycylleucine [cytosol] + H+ [cytosol]. Transport of Glycylleucine by the Apical Pept1 Amino Acid Transporters, encoded by (g.29647.CDS.5134 or g.29647.CDS.1274 or g.29647.CDS.5120 or g.29647.CDS.657) or (g.29647.CDS.686 or g.29647.CDS.5779 or g.29647.CDS.5019 or g.29647.CDS.1433) or g.29647.CDS.5306 or (g.29647.CDS.910 or g.29647.CDS.5433).
- ATP [cytosol] + Glycyl-L-methionine [extracellular space] + H2O [cytosol] → ADP [cytosol] + Glycyl-L-methionine [cytosol] + H+ [cytosol] + phosphate [cytosol]. Glycyl-L-methionine transport via ABC system, encoded by (g.29647.CDS.657 or g.29647.CDS.5134 or g.29647.CDS.5120 or g.29647.CDS.1274) or (g.29647.CDS.5779 or g.29647.CDS.686 or g.29647.CDS.5019 or g.29647.CDS.1433) or g.29647.CDS.5306 or (g.29647.CDS.5433 or g.29647.CDS.910).
- ATP [cytosol] + Glycylphenylalanine [extracellular space] + H2O [cytosol] → ADP [cytosol] + Glycylphenylalanine [cytosol] + H+ [cytosol] + phosphate [cytosol]. Glycyl-L-phenylalanine transport via ABC system, encoded by (g.29647.CDS.657 or g.29647.CDS.5134 or g.29647.CDS.5120 or g.29647.CDS.1274) or (g.29647.CDS.5779 or g.29647.CDS.686 or g.29647.CDS.1433 or g.29647.CDS.5019) or g.29647.CDS.5306 or (g.29647.CDS.5433 or g.29647.CDS.910).
- ATP [cytosol] + Glycylproline [extracellular space] + H2O [cytosol] → ADP [cytosol] + Glycylproline [cytosol] + H+ [cytosol] + phosphate [cytosol]. Glycyl-L-proline transport via ABC system, encoded by (g.29647.CDS.657 or g.29647.CDS.5134 or g.29647.CDS.1274 or g.29647.CDS.5120) or (g.29647.CDS.1433 or g.29647.CDS.5019 or g.29647.CDS.686 or g.29647.CDS.5779) or g.29647.CDS.5306 or (g.29647.CDS.5433 or g.29647.CDS.910).